Androgen metabolism in Homo sapiens
Subsystem of Generic genome-scale metabolic model of Homo sapiens (QuantitativeBiology/ai-hackathon-humangem), a genome-scale metabolic model of Homo sapiens. It holds 36 reactions and 22 genes.

1. cytochrome P450 (pregnenolone), EC 1.14.14.19
   H+ + NADPH + O2 + pregnenolone => 17alpha-hydroxypregnenolone + H2O + NADP+  (endoplasmic reticulum)
   Genes: CYP17A1
   MetaNetX MNXR102253

2. cytochrome P450 (17alpha-hydroxypregnenolone), EC 1.14.99.-
   17alpha-hydroxypregnenolone + NADPH + O2 <=> acetate + dehydroepiandrosterone + H2O + NADP+  (endoplasmic reticulum)
   Genes: CYP17A1
   Evidence: PMID 7578007, 10049998, 7578007, 10049998
   MetaNetX MNXR102255

3. dehydroepiandrosterone:NAD+ oxidoreductase, EC 1.1.1.145
   dehydroepiandrosterone + NAD+ => 5-androstene-3,17-dione + H+ + NADH  (endoplasmic reticulum)
   Genes: HSD3B1 or HSD3B2
   Rhea 43932; KEGG R09957; MetaNetX MNXR150714

4. steroid Delta-isomerase (5-androstene-3,17-dione), EC 5.3.3.1
   5-androstene-3,17-dione + H+ + NAD+ => 4-androstene-3,17-dione + NADH  (endoplasmic reticulum)
   Genes: HSD3B1 or HSD3B2
   Evidence: PMID 2243100, 9536209
   MetaNetX MNXR158465

5. testosterone:NADP+ 17-oxidoreductase, EC 1.1.1.62, 1.1.1.64
   4-androstene-3,17-dione + H+ + NADPH => NADP+ + testosterone  (endoplasmic reticulum)
   Genes: HSD17B6 or HSD17B1 or HSD17B3 or HSD17B7 or HSD17B12 or AKR1C3 or HSD17B11
   Evidence: PMID 10049998
   Rhea 14981; KEGG R01838; MetaNetX MNXR145250

6. dihydrotestosterone:NADP+ delta4-oxidoreductase, EC 1.3.1.22
   H+ + NADPH + testosterone => 5-alpha-dihydrotestosterone + NADP+  (endoplasmic reticulum)
   Genes: SRD5A3 or SRD5A1 or SRD5A2
   Evidence: PMID 2339109, 1944596, 9208814, 17986282, 9536209
   Rhea 50820; KEGG R02497; MetaNetX MNXR146460

7. 3beta-hydroxy-Delta(5)-steroid dehydrogenase (5-alpha-dihydrotestosterone), EC 1.1.1.145
   5-alpha-dihydrotestosterone + NADH <=> androstenediol + H+ + NAD+  (endoplasmic reticulum)
   Genes: HSD3B1 or HSD3B2
   Evidence: PMID 11134149, 10487690
   MetaNetX MNXR103793

8. Steryl-Sulfatase, EC 3.1.6.2
   5-alpha-dihydrotestosterone + H+ + sulfate <=> 5alpha-dihydrotestosterone-sulfate + H2O  (endoplasmic reticulum)
   Genes: STS
   Evidence: PMID 11886493
   MetaNetX MNXR162509

9. 5alpha-androstane-3,17-dione:NADP+ delta4-oxidoreductase, EC 1.3.1.22
   4-androstene-3,17-dione + H+ + NADPH <=> 5alpha-androstane-3,17-dione + NADP+  (endoplasmic reticulum)
   Genes: SRD5A3 or SRD5A1 or SRD5A2
   Rhea 50816; KEGG R10242; MetaNetX MNXR104531

10. Androsterone:NAD+ oxidoreductase, EC 1.1.1.209, 1.1.1.213, 1.1.1.50
   5alpha-androstane-3,17-dione + H+ + NADH => androsterone + NAD+  (endoplasmic reticulum)
   Genes: AKR1C2 or AKR1C1 or AKR1C3 or AKR1C4
   Rhea 20381; KEGG R02476; MetaNetX MNXR145254

11. Steryl-Sulfatase, EC 3.1.6.2
   androsterone + H+ + sulfate <=> androsterone sulfate + H2O  (endoplasmic reticulum)
   Genes: STS
   Evidence: PMID 2969800
   MetaNetX MNXR162510

12. Androsterone:NADP+ oxidoreductase, EC 1.1.1.209, 1.1.1.213, 1.1.1.50
   5alpha-androstane-3,17-dione + H+ + NADPH => androsterone + NADP+  (endoplasmic reticulum)
   Genes: AKR1C2 or AKR1C1 or AKR1C3 or AKR1C4
   Rhea 20377; KEGG R02477; MetaNetX MNXR145256

13. steroid sulfatase (androsterone sulfate), EC 3.1.6.2
   androsterone sulfate + H2O <=> androsterone + H+ + sulfate  (cytosol)
   Genes: STS
   Evidence: PMID 2969800
   MetaNetX MNXR162510

14. steroid sulfatase (5-alpha-dihydrotestosterone), EC 3.1.6.2
   5-alpha-dihydrotestosterone + H+ + sulfate <=> 5alpha-dihydrotestosterone-sulfate + H2O  (cytosol)
   Genes: STS
   Evidence: PMID 11886493
   MetaNetX MNXR162509

15. 3Beta-Hydroxy-Delta5-Steroid Dehydrogenase, EC 1.1.1.145
   androstenediol + H+ + NAD+ <=> 5-alpha-dihydrotestosterone + NADH  (mitochondria)
   Genes: HSD3B1 or HSD3B2
   Evidence: PMID 10487690, 11134149
   MetaNetX MNXR103793

16. Steryl-Sulfatase, EC 3.1.6.2
   5-alpha-dihydrotestosterone + H+ + sulfate <=> 5alpha-dihydrotestosterone-sulfate + H2O  (lysosome)
   Genes: STS
   Evidence: PMID 11886493
   MetaNetX MNXR162509

17. Steryl-Sulfatase, EC 3.1.6.2
   androsterone + H+ + sulfate <=> androsterone sulfate + H2O  (lysosome)
   Genes: STS
   Evidence: PMID 2969800
   MetaNetX MNXR162510

18. cytochrome P450 (pregnenolone), EC 1.14.14.19
   H+ + NADPH + O2 + pregnenolone => 17alpha-hydroxypregnenolone + H2O + NADP+  (cytosol)
   Genes: CYP17A1
   Evidence: PMID 10406467
   MetaNetX MNXR102253

19. cytochrome P450 (17alpha-hydroxypregnenolone), EC 1.14.14.32
   17alpha-hydroxypregnenolone + 2 H+ + 2 NADPH + O2 => acetaldehyde + dehydroepiandrosterone + 2 H2O + 2 NADP+  (cytosol)
   Genes: CYP17A1
   Evidence: PMID 10406467, 9536209
   MetaNetX MNXR177935

20. dehydroepiandrosterone:NAD+ oxidoreductase, EC 1.1.1.145
   dehydroepiandrosterone + NAD+ => 5-androstene-3,17-dione + H+ + NADH  (cytosol)
   Genes: HSD3B1 or HSD3B2
   Rhea 43932; KEGG R09957; MetaNetX MNXR150714

21. steroid Delta-isomerase (5-androstene-3,17-dione), EC 5.3.3.1
   5-androstene-3,17-dione + H+ + NAD+ => 4-androstene-3,17-dione + NADH  (cytosol)
   Genes: HSD3B1 or HSD3B2
   Evidence: PMID 2243100, 9536209
   MetaNetX MNXR158465

22. testosterone:NADP+ 17-oxidoreductase, EC 1.1.1.62, 1.1.1.64
   4-androstene-3,17-dione + H+ + NADPH => NADP+ + testosterone  (cytosol)
   Genes: HSD17B6 or HSD17B2 or HSD17B1 or HSD17B3 or HSD17B7 or AKR1C3 or HSD17B11 or HSD17B8
   Evidence: PMID 2197970, 8547185, 8075637, 9536209, 10049998
   Rhea 14981; KEGG R01838; MetaNetX MNXR145250

23. dihydrotestosterone:NADP+ delta4-oxidoreductase, EC 1.3.1.22
   H+ + NADPH + testosterone => 5-alpha-dihydrotestosterone + NADP+  (cytosol)
   Genes: SRD5A3 or SRD5A1 or SRD5A2
   Evidence: PMID 2339109, 1944596, 9208814, 17986282, 9536209
   Rhea 50820; KEGG R02497; MetaNetX MNXR146460

24. 3beta-Hydroxysteroid:NADP+ oxidoreductase, EC 1.1.1.50
   5-alpha-dihydrotestosterone + H+ + NADPH <=> 5alpha-androstane-3alpha,17beta-diol + NADP+  (cytosol)
   Genes: AKR1C4
   Evidence: PMID 11134149, 10487690
   Rhea 42116, 16297; KEGG R04344; MetaNetX MNXR192159

25. 3beta-hydroxy-Delta(5)-steroid dehydrogenase (5-alpha-dihydrotestosterone), EC 1.1.1.145
   5-alpha-dihydrotestosterone + NADH <=> androstenediol + H+ + NAD+  (cytosol)
   Genes: HSD3B1 or HSD3B2
   Evidence: PMID 11134149, 10487690
   MetaNetX MNXR103793

26. 5alpha-androstane-3,17-dione:NADP+ delta4-oxidoreductase, EC 1.3.1.3, 1.3.99.6
   4-androstene-3,17-dione + H+ + NADPH <=> 5alpha-androstane-3,17-dione + NADP+  (cytosol)
   Genes: AKR1D1
   Rhea 50816; KEGG R10242; MetaNetX MNXR104531

27. Androsterone:NAD+ oxidoreductase, EC 1.1.1.209, 1.1.1.213, 1.1.1.50
   5alpha-androstane-3,17-dione + H+ + NADH => androsterone + NAD+  (cytosol)
   Genes: AKR1C2 or AKR1C1 or AKR1C3 or AKR1C4
   Rhea 20381; KEGG R02476; MetaNetX MNXR145254

28. Androsterone:NADP+ oxidoreductase, EC 1.1.1.209, 1.1.1.213, 1.1.1.50
   5alpha-androstane-3,17-dione + H+ + NADPH => androsterone + NADP+  (cytosol)
   Genes: AKR1C2 or AKR1C1 or AKR1C3 or AKR1C4
   Rhea 20377; KEGG R02477; MetaNetX MNXR145256

29. 3'-phosphoadenylylsulfate:alcohol sulfotransferase, EC 2.8.2.4
   dehydroepiandrosterone + PAPS => dehydroepiandrosterone sulfate + H+ + PAP  (cytosol)
   Genes: SULT1E1
   Evidence: PMID 7589785, 10049998
   Rhea 51216; KEGG R03405; MetaNetX MNXR173067

30. cytochrome P450 (17alpha-hydroxypregnenolone), EC 1.14.99.-
   17alpha-hydroxypregnenolone + NADPH + O2 => acetate + dehydroepiandrosterone + H2O + NADP+  (cytosol)
   Genes: CYP17A1
   Evidence: PMID 7578007, 10049998, 7578007, 10049998
   MetaNetX MNXR102255

31. sulfotransferase (17alpha-hydroxypregnenolone), EC 2.8.2.2
   17alpha-hydroxypregnenolone + PAPS => 17alpha-hydroxypregnenolone sulfate + H+ + PAP  (cytosol)
   Genes: SULT2B1
   Evidence: PMID 1606923, 10049998
   MetaNetX MNXR158464

32. steroid sulfatase (17alpha-hydroxypregnenolone sulfate), EC 3.1.6.2
   17alpha-hydroxypregnenolone sulfate + H2O => 17alpha-hydroxypregnenolone + H+ + sulfate  (cytosol)
   Genes: STS
   Evidence: PMID 1606923, 10049998
   MetaNetX MNXR162452

33. 17alpha-Hydroxypregnenolone:NAD+ 3-oxidoreductase, EC 1.1.1.145
   17alpha-hydroxypregnenolone + NAD+ => H+ + NADH + pregn-5-ene-3,20-dione-17-ol  (cytosol)
   Genes: HSD3B1 or HSD3B2
   Evidence: PMID 2243100, 2770297, 1944309, 12832414
   MetaNetX MNXR123730

34. steroid Delta-isomerase (pregn-5-ene-3,20-dione-17-ol), EC 5.3.3.1
   pregn-5-ene-3,20-dione-17-ol => 17alpha-hydroxyprogesterone  (cytosol)
   Genes: HSD3B1 or HSD3B2
   Evidence: PMID 2243100
   MetaNetX MNXR123731

35. 3'-phosphoadenylyl-sulfate:pregnenolone sulfotransferase, EC 2.8.2.2
   PAPS + pregnenolone => H+ + PAP + pregnenolone sulfate  (cytosol)
   Genes: SULT2B1
   Rhea 52356; KEGG R08978; MetaNetX MNXR173008

36. Pregnenolone-sulfate sulfohydrolase, EC 3.1.6.2
   H2O + pregnenolone sulfate => H+ + pregnenolone + sulfate  (cytosol)
   Genes: STS
   Evidence: PMID 10049998, 1606923
   KEGG R08942; MetaNetX MNXR104608

Genes: CYP17A1, SULT2B1, STS, HSD3B1, HSD3B2, SULT1E1, HSD17B6, HSD17B2, HSD17B1, HSD17B3, HSD17B7, AKR1C3, HSD17B11, HSD17B8, HSD17B12, SRD5A3, SRD5A1, SRD5A2, AKR1C4, AKR1D1, AKR1C2, AKR1C1